One subsystem of KBase model GCF_000831645.3, a genome-scale metabolic model of Companilactobacillus heilongjiangensis: 27 reactions and 27 genes.
The model file names no subsystems; reactions are grouped by the subsystem or pathway that their identifiers have in BiGG, VMH, KEGG or MetaCyc, so a group may be only a fragment of its pathway.

reaction | equation | compartment | EC | gene rule | PMID
ATP:CMP phosphotransferase | ATP + CMP + H+ <=> ADP + CDP | cytosol | 2.7.4.14, 2.7.4.25 | JP39_RS05430 | -
2'-Deoxycytidine diphosphate:oxidized-thioredoxin 2'-oxidoreductase | CDP + trdrd => H2O + dCDP + trdox | cytosol | 1.17.4.1 | JP39_RS11620 and JP39_RS11615 and JP39_RS11625 | -
ATP:dCMP phosphotransferase | ATP + H+ + dCMP <=> ADP + dCDP | cytosol | 2.7.4.14, 2.7.4.25 | JP39_RS05430 | -
NADPH:oxidized-thioredoxin oxidoreductase | NADPH + H+ + trdox <=> NADP + trdrd | cytosol | 1.6.4.5, 1.8.1.9 | JP39_RS02835 and JP39_RS08015 | -
2'-Deoxyuridine 5'-triphosphate:oxydized-thioredoxin 2'-oxidoreductase | CTP + trdrd => H2O + dCTP + trdox | cytosol | 1.17.4.2 | JP39_RS07650 | -
2'-Deoxyuridine 5'-triphosphate:oxydized-thioredoxin 2'-oxidoreductase | UTP + trdrd => H2O + dUTP + trdox | cytosol | 1.17.4.2 | JP39_RS07650 | -
dUTP nucleotidohydrolase | H2O + dUTP => PPi + 2 H+ + dUMP | cytosol | 3.6.1.19, 3.6.1.23 | JP39_RS02395 | -
ATP:deoxyuridine 5'-phosphotransferase | ATP + Deoxyuridine <=> ADP + H+ + dUMP | cytosol | 2.7.1.21 | JP39_RS04405 | -
5,10-Methylenetetrahydrofolate:dUMP C-methyltransferase | 5-10-Methylenetetrahydrofolate + dUMP => dTMP + Dihydrofolate | cytosol | 2.1.1.45 | JP39_RS05495 | -
ATP:thymidine 5'-phosphotransferase | ATP + Thymidine <=> ADP + H+ + dTMP | cytosol | 2.7.1.21 | JP39_RS04405 | -
ATP:dTMP phosphotransferase | ATP + H+ + dTMP <=> ADP + dTDP | cytosol | 2.7.4.12, 2.7.4.13, 2.7.4.9 | JP39_RS02500 | -
2'-Deoxyuridine 5'-diphosphate:oxidized-thioredoxin 2'-oxidoreductase | UDP + trdrd => H2O + dUDP + trdox | cytosol | 1.17.4.1 | JP39_RS11620 and JP39_RS11615 and JP39_RS11625 | -
ATP:CDP phosphotransferase | ATP + CDP => ADP + CTP | cytosol | 2.7.4.6 | - | -
UTP:ammonia ligase(ADP-forming) | ATP + NH3 + UTP <=> ADP + Phosphate + CTP + 2 H+ | cytosol | 6.3.4.2 | JP39_RS01665 | -
Cytosine aminohydrolase | H2O + H+ + Cytosine => NH3 + Uracil | cytosol | 3.5.4.1 | JP39_RS01200 | -
uracil hydro-lyase (adding D-ribose 5-phosphate;pseudouridine-5'-phosphate-forming) | Uracil + ribose-5-phosphate => H2O + Pseudouridine 5'-phosphate | cytosol | 3.2.-.-, 4.2.1.70 | (JP39_RS06565 and JP39_RS02030) or (JP39_RS05740 and JP39_RS05415) | -
UMP:diphosphate phospho-alpha-D-ribosyltransferase | Uracil + PRPP => PPi + H+ + UMP | cytosol | 2.4.2.9 | JP39_RS04425 and JP39_RS05735 | -
Orotidine-5'-phosphate:diphosphate phospho-alpha-D-ribosyl-transferase | PRPP + Orotate => PPi + H+ + Orotidylic acid | cytosol | 2.4.2.10 | JP39_RS04955 | -
orotidine-5'-phosphate carboxy-lyase (UMP-forming) | H+ + Orotidylic acid => CO2 + UMP | cytosol | 4.1.1.23 | JP39_RS04950 | -
(S)-Dihydroorotate amidohydrolase | H2O + S-Dihydroorotate <=> H+ + N-Carbamoyl-L-aspartate | cytosol | 3.5.2.3 | JP39_RS04945 | -
ITP:cytidine 5'-phosphotransferase | ITP + Cytidine <=> CMP + H+ + IDP | cytosol | 2.7.1.48 | JP39_RS05430 | -
UTP:L-glutamine amido-ligase (ADP-forming) | H2O + ATP + L-Glutamine + UTP => ADP + Phosphate + L-Glutamate + CTP + 2 H+ | cytosol | 6.3.4.2 | JP39_RS01665 | -
5-Methylcytosine aminohydrolase | H2O + H+ + 5-Methylcytosine => NH3 + Thymine | cytosol | 3.5.4.1 | JP39_RS01200 | -
hydrogen-carbonate:L-glutamine amido-ligase (ADP-forming, carbamate-phosphorylating) | H2O + 2 ATP + L-Glutamine + H2CO3 => 2 ADP + Phosphate + L-Glutamate + 2 H+ + Carbamoylphosphate | cytosol | 6.3.5.5 | JP39_RS10545 and JP39_RS10550 and JP39_RS05730 | -
Carbamoyl-phosphate:L-aspartate carbamoyltransferase | L-Aspartate + Carbamoylphosphate => Phosphate + H+ + N-Carbamoyl-L-aspartate | cytosol | 2.1.3.2 | JP39_RS04940 | -
Deoxycytidine aminohydrolase | H2O + H+ + Deoxycytidine => NH3 + Deoxyuridine | cytosol | 3.5.4.14, 3.5.4.5 | JP39_RS05965 | -
Cytidine aminohydrolase | H2O + H+ + Cytidine => NH3 + Uridine | cytosol | 3.5.4.5 | JP39_RS05965 | -

Genes: JP39_RS05430, JP39_RS07650, JP39_RS04950, JP39_RS01200, JP39_RS04955, JP39_RS04945, JP39_RS04405, JP39_RS06565, JP39_RS02030, JP39_RS05740, JP39_RS05415, JP39_RS04425, JP39_RS05735, JP39_RS01665, JP39_RS04940, JP39_RS10545, JP39_RS10550, JP39_RS05730, JP39_RS05965, JP39_RS11620, JP39_RS11615, JP39_RS11625, JP39_RS02395, JP39_RS02500, JP39_RS02835, JP39_RS08015, JP39_RS05495

Subsystem: Pyrimidine metabolism